Model Exported from COBRA Toolbox (emilpaulitz/PCM): Phenylalanine, tyrosine and tryptophan biosynthesis
Organism: Arabidopsis thaliana
15 reactions and 27 genes.

- NADP+ + Arogenate -> NADPH + CO2, carbon dioxide + L-Tyrosine in the chloroplast. L-arogenate:NADP+ oxidoreductase (EC 1.3.1.78), encoded by LOC120007714 or LOC120011471.
- H+, proton + Prephenate <-> H2O, water + CO2, carbon dioxide + Phenylpyruvate in the chloroplast. prephenate hydro-lyase (decarboxylating; phenylpyruvate-forming) (EC 4.2.1.91, 4.2.1.51), encoded by lcl_NC_052238.1_prot_XP_038707141.1_596.
- Ammonia + Chorismate <-> H2O, water + Pyruvate + H+, proton + Anthranilate in the chloroplast. chorismate pyruvate-lyase (amino-accepting; anthranilate-forming) (EC 4.1.3.27), encoded by LOC119986943 or LOC120008869 or LOC120012825 or LOC120014150.
- Indoleglycerol phosphate <-> 2 H+, proton + Glyceraldehyde 3-phosphate + Indole in the chloroplast. (1S,2R)-1-C-(indol-3-yl)glycerol 3-phosphate D-glyceraldehyde-3-phosphate-lyase (EC 4.2.1.20, 4.1.2.8), encoded by (TSA1 [At3g54640] and lcl_NC_052252.1_prot_XP_038690337.1_982) or (TSA1 [At3g54640] and lcl_NC_052252.1_prot_XP_038690337.1_982).
- 3 H+, proton + N-(5-Phospho-D-ribosyl)anthranilate -> 1-(2-Carboxyphenylamino)-1-deoxy-D-ribulose 5-phosphate in the chloroplast. N-(5-Phospho-beta-D-ribosyl)anthranilate ketol-isomerase (EC 5.3.1.24), no gene assigned.
- 1-(2-Carboxyphenylamino)-1-deoxy-D-ribulose 5-phosphate -> H2O, water + CO2, carbon dioxide + Indoleglycerol phosphate in the chloroplast. 1-(2-Carboxyphenylamino)-1-deoxy-D-ribulose-5-phosphate carboxy-lyase(cyclizing) (EC 4.1.1.48), encoded by LOC119991625 or LOC120000159 or LOC120007648.
- Serine + Indoleglycerol phosphate -> H2O, water + L-Tryptophan + 2 H+, proton + Glyceraldehyde 3-phosphate in the chloroplast. L-serine hydro-lyase [adding 1-C-(indol-3-yl)glycerol 3-phosphate; L-tryptophan and glyceraldehyde-3-phosphate-forming] (EC 4.2.1.20), encoded by (TSA1 [At3g54640] and lcl_NC_052252.1_prot_XP_038690337.1_982) or (TSA1 [At3g54640] and lcl_NC_052252.1_prot_XP_038690337.1_982).
- H+, proton + Arogenate -> H2O, water + CO2, carbon dioxide + Phenylalanine in the chloroplast. AGN dehydratase (EC 4.2.1.91), encoded by LOC119991239 or lcl_NC_052238.1_prot_XP_038707141.1_596.
- alpha-Ketoglutarate, 2-Oxoglutarate + Phenylalanine <-> Glutamate + Phenylpyruvate in the chloroplast. L-Phenylalanine:2-oxoglutarate aminotransferase (EC 2.6.1.1, 2.6.1.9), encoded by lcl_NC_052235.1_prot_XP_038700229.1_145 or lcl_NC_052254.1_prot_XP_038696101.1_1814 or lcl_NC_052254.1_prot_XP_038696102.1_1813 or lcl_NC_052254.1_prot_XP_038696103.1_1816 or lcl_NC_052254.1_prot_XP_038696104.1_1815 or lcl_NC_052254.1_prot_XP_038696105.1_1817.
- NADP+ + H+, proton + Prephenate -> NADPH + CO2, carbon dioxide + 3-(4-Hydroxyphenyl)pyruvate in the chloroplast. prephenate:NADP+ oxidoreductase(decarboxylating) (EC 1.3.1.13), no gene assigned. Imported from aragem model, gpr from Uniprot
- Serine + Indole -> H2O, water + L-Tryptophan in the chloroplast. L-serine hydro-lyase (adding indole; L-tryptophan-forming) (EC 4.2.1.20), encoded by (TSA1 [At3g54640] and lcl_NC_052252.1_prot_XP_038690337.1_982) or (TSA1 [At3g54640] and lcl_NC_052252.1_prot_XP_038690337.1_982).
- Diphosphate, Pyrophosphate + N-(5-Phospho-D-ribosyl)anthranilate <-> Anthranilate + 5-Phosphoribosyl 1-pyrophosphate in the chloroplast. N-(5-Phospho-D-ribosyl)anthranilate:pyrophosphate phosphoribosyl-transferase (EC 2.4.2.18), encoded by LOC119984128.
- Glutamine + Chorismate -> Pyruvate + Glutamate + H+, proton + Anthranilate in the chloroplast. Chorismate pyruvate-lyase (amino-accepting) (EC 4.1.3.27), encoded by (AT1G24807 [At1g24807] and ASA2 [At2g29690] and AT3G55870 [At3g55870] and lcl_NC_052234.1_prot_XP_038687563.1_670) or (lcl_NC_052234.1_prot_XP_038687563.1_670 and ASA2 [At2g29690] and AT3G55870 [At3g55870] and lcl_NC_052234.1_prot_XP_038687563.1_670) or (ASB1 [At1g25220] and ASA2 [At2g29690] and AT3G55870 [At3g55870] and lcl_NC_052234.1_prot_XP_038687563.1_670) or (AT1G24807 [At1g24807] and ASA2 [At2g29690] and ASA1 [At5g05730] and lcl_NC_052234.1_prot_XP_038687563.1_670) or (lcl_NC_052234.1_prot_XP_038687563.1_670 and ASA2 [At2g29690] and ASA1 [At5g05730] and lcl_NC_052234.1_prot_XP_038687563.1_670) or (ASB1 [At1g25220] and ASA2 [At2g29690] and ASA1 [At5g05730] and lcl_NC_052234.1_prot_XP_038687563.1_670). GPR curated from Uniprot stating that this enzyme is aheterotetramer, and a phylogenetic tree from an MSA of allgenes from KEGG associated to this reaction to find out whichof the genes not manually curated in Uniprot is an isoform ofwhich manually curated subunit.
- Chorismate <-> Prephenate in the chloroplast. Chorismate pyruvatemutase (EC 5.4.99.5), no gene assigned.
- Oxaloacetate + Arogenate <-> Aspartate + Prephenate in the chloroplast. L-arogenate:2-oxoglutarate aminotransferase (EC 2.6.1.57, 2.6.1.78), encoded by AAT [At2g22250]. Imported from aragem model, gpr from Uniprot

Genes: TSA1, lcl_NC_052252.1_prot_XP_038690337.1_982, lcl_NC_052235.1_prot_XP_038700229.1_145, lcl_NC_052254.1_prot_XP_038696101.1_1814, lcl_NC_052254.1_prot_XP_038696102.1_1813, lcl_NC_052254.1_prot_XP_038696103.1_1816, lcl_NC_052254.1_prot_XP_038696104.1_1815, lcl_NC_052254.1_prot_XP_038696105.1_1817, LOC120007714, LOC120011471, LOC119986943, LOC120008869, LOC120012825, LOC120014150, AT1G24807, ASA2, AT3G55870, lcl_NC_052234.1_prot_XP_038687563.1_670, ASB1, ASA1, LOC119984128, lcl_NC_052238.1_prot_XP_038707141.1_596, LOC119991625, LOC120000159, LOC120007648, LOC119991239, AAT